Pathway: Nucleotide metabolism - Synechococcus sp. RCC307
KEGG pathway syr01232
Organism: Synechococcus sp. RCC307 (Prokaryotes > Bacteria > Cyanobacteriota > Synechococcus)
The steps and any description are KEGG's general ones. This genome's genes are matched to them by orthology.
Class: Pathway map

[Guanine ribonucleotide biosynthesis, IMP => GDP,GTP (module M00050, complete in this genome)]
1. IMP => Xanthosine 5'-phosphate. IMP + NAD+ + H2O <=> Xanthosine 5'-phosphate + NADH + H+ (R01130, EC 1.1.1.205). Catalysed by IMP dehydrogenase: guaB (SynRCC307_0739).
2. Xanthosine 5'-phosphate => GMP. ATP + Xanthosine 5'-phosphate + Ammonia <=> AMP + Diphosphate + GMP (R01230, EC 6.3.5.2). Catalysed by GMP synthase (glutamine-hydrolysing): guaA (SynRCC307_0049). Alternatively: ATP + Xanthosine 5'-phosphate + L-Glutamine + H2O <=> AMP + Diphosphate + GMP + L-Glutamate (R01231, EC 6.3.5.2). Catalysed by GMP synthase (glutamine-hydrolysing): guaA.
3. GMP <=> GDP. ATP + GMP <=> ADP + GDP (R00332, EC 2.7.4.8). Catalysed by guanylate kinase: gmk (SynRCC307_0708).
4. GDP <=> GTP. ATP + GDP <=> ADP + GTP (R00330, EC 2.7.4.6). Catalysed by nucleoside-diphosphate kinase: ndk (SynRCC307_2377).

[Pyrimidine ribonucleotide biosynthesis, UMP => UDP/UTP,CDP/CTP (module M00052, complete in this genome)]
1. UMP <=> UDP. ATP + UMP <=> ADP + UDP (R00158, EC 2.7.4.22). Catalysed by uridylate kinase: pyrH (SynRCC307_0859).
2. UDP <=> UTP. ATP + UDP <=> ADP + UTP (R00156, EC 2.7.4.6). Catalysed by nucleoside-diphosphate kinase: ndk.
3. UTP => CTP. ATP + UTP + Ammonia <=> ADP + Orthophosphate + CTP (R00571, EC 6.3.4.2). Catalysed by CTP synthase: pyrG (SynRCC307_2442). Alternatively: ATP + UTP + L-Glutamine + H2O <=> ADP + Orthophosphate + CTP + L-Glutamate (R00573, EC 6.3.4.2). Catalysed by CTP synthase: pyrG.
4. CTP <=> CDP. ATP + CDP <=> ADP + CTP (R00570, EC 2.7.4.6). Catalysed by nucleoside-diphosphate kinase: ndk.

[Adenine ribonucleotide biosynthesis, IMP => ADP,ATP (module M00049, complete in this genome)]
1. IMP => N6-(1,2-Dicarboxyethyl)-AMP. GTP + IMP + L-Aspartate <=> GDP + Orthophosphate + N6-(1,2-Dicarboxyethyl)-AMP (R01135, EC 6.3.4.4). Catalysed by adenylosuccinate synthase: purA (SynRCC307_0879).
2. N6-(1,2-Dicarboxyethyl)-AMP => AMP. N6-(1,2-Dicarboxyethyl)-AMP <=> Fumarate + AMP (R01083, EC 4.3.2.2). Catalysed by adenylosuccinate lyase: purB (SynRCC307_1899).
3. AMP <=> ADP. ATP + AMP <=> 2 ADP (R00127, EC 2.7.4.3). Catalysed by adenylate kinase: adk (SynRCC307_2135).
4. ADP <=> ATP. ATP + NDP <=> ADP + Nucleoside triphosphate (R00331, EC 2.7.4.6). Catalysed by nucleoside-diphosphate kinase: ndk.

[Deoxyribonucleotide biosynthesis, ADP/GDP/CDP/UDP => dATP/dGTP/dCTP/dUTP (module M00053, partly present)]
1. ADP => dADP. Reaction R02017. No gene is listed for this step.
2. dADP <=> dATP. ATP + dADP <=> ADP + dATP (R01137, EC 2.7.4.6). Catalysed by nucleoside-diphosphate kinase: ndk.
3. New starting compound: GDP => dGDP. Reaction R02019. No gene is listed for this step.
4. dGDP <=> dGTP. ATP + dGDP <=> ADP + dGTP (R01857, EC 2.7.4.6). Catalysed by nucleoside-diphosphate kinase: ndk.
5. New starting compound: CDP => dCDP. Reaction R02024. No gene is listed for this step.
6. dCDP <=> dCTP. ATP + dCDP <=> ADP + dCTP (R02326, EC 2.7.4.6). Catalysed by nucleoside-diphosphate kinase: ndk.
7. New starting compound: UDP <=> dUDP. Reaction R02018. No gene is listed for this step.
8. dUDP <=> dUTP. ATP + dUDP <=> ADP + dUTP (R02331, EC 2.7.4.6). Catalysed by nucleoside-diphosphate kinase: ndk.

[Pyrimidine deoxyribonucleotide biosynthesis, UDP => dTTP (module M00938, partly present)]
1. UDP <=> dUDP. Reaction R02018. No gene is listed for this step.
2. dUDP <=> dUTP. Reaction R02331 (ndk), as in step 8 of module M00053.
3. dUTP => dUMP. Reaction R02100. No gene is listed for this step.
4. dUMP => dTMP. 5,10-Methylenetetrahydrofolate + dUMP + NADPH + H+ <=> Tetrahydrofolate + dTMP + NADP+ (R06613, EC 2.1.1.148). Catalysed by thymidylate synthase (FAD): thyX (SynRCC307_2347).
5. dTMP => dTDP. ATP + dTMP <=> ADP + dTDP (R02094, EC 2.7.4.9). Catalysed by dTMP kinase: tmk (SynRCC307_0254).
6. dTDP <=> dTTP. ATP + dTDP <=> ADP + dTTP (R02093, EC 2.7.4.6). Catalysed by nucleoside-diphosphate kinase: ndk.

[Adenine ribonucleotide degradation, AMP => Urate (module M00958, partly present)]
1. AMP => IMP. Reaction R00181. No gene is listed for this step.
2. IMP => Inosine. IMP + H2O <=> Inosine + Orthophosphate (R01126, EC 3.1.3.5). Catalysed by 5'/3'-nucleotidase: surE (SynRCC307_1740).
3. From the substrate of step 1: AMP => Adenosine. AMP + H2O <=> Adenosine + Orthophosphate (R00183, EC 3.1.3.5). Catalysed by 5'/3'-nucleotidase: surE.
4. Adenosine => Inosine. Adenosine + H2O <=> Inosine + Ammonia (R01560, EC 3.5.4.4). Catalysed by purine-nucleoside/S-methyl-5'-thioadenosine phosphorylase / adenosine deaminase: SynRCC307_1590.
5. Inosine <=> Hypoxanthine. Inosine + Orthophosphate <=> Hypoxanthine + alpha-D-Ribose 1-phosphate (R01863, EC 2.4.2.1). Catalysed by purine-nucleoside/S-methyl-5'-thioadenosine phosphorylase / adenosine deaminase: SynRCC307_1590.
6. Hypoxanthine => Xanthine. Reaction R01768 or R01769. No gene is listed for this step.
7. Xanthine => Urate. Reaction R02103 or R02107. No gene is listed for this step.

[Guanine ribonucleotide degradation, GMP => Urate (module M00959, partly present)]
1. GMP => Guanosine. GMP + H2O <=> Guanosine + Orthophosphate (R01227, EC 3.1.3.5). Catalysed by 5'/3'-nucleotidase: surE.
2. Guanosine <=> Guanine. Guanosine + Orthophosphate <=> Guanine + alpha-D-Ribose 1-phosphate (R02147, EC 2.4.2.1). Catalysed by purine-nucleoside/S-methyl-5'-thioadenosine phosphorylase / adenosine deaminase: SynRCC307_1590.
3. Guanine => Xanthine. Guanine + H2O <=> Xanthine + Ammonia (R01676, EC 3.5.4.3). Catalysed by guanine deaminase: SynRCC307_2501.
4. Xanthine => Urate. Reaction R02103 or R02107. No gene is listed for this step.

[Further reactions]
Adenine <=> AMP. AMP + Diphosphate <=> Adenine + 5-Phospho-alpha-D-ribose 1-diphosphate (R00190, EC 2.4.2.7). Catalysed by adenine phosphoribosyltransferase: apt (SynRCC307_0966).
dGMP => Deoxyguanosine. dGMP + H2O <=> Deoxyguanosine + Orthophosphate (R01968, EC 3.1.3.5). Catalysed by 5'/3'-nucleotidase: surE.
dGMP <=> dGDP. ATP + dGMP <=> ADP + dGDP (R02090, EC 2.7.4.8). Catalysed by guanylate kinase: gmk.
Cytosine => Uracil. Cytosine + H2O <=> Uracil + Ammonia (R00974, EC 3.5.4.1). Catalysed by cytosine/creatinine deaminase: SynRCC307_0961.
Uracil => UMP. UMP + Diphosphate <=> Uracil + 5-Phospho-alpha-D-ribose 1-diphosphate (R00966, EC 2.4.2.9). Catalysed by uracil phosphoribosyltransferase: upp (SynRCC307_1246); pyrimidine operon attenuation protein / uracil phosphoribosyltransferase: pyrR (SynRCC307_1856).
UMP => Uridine. UMP + H2O <=> Uridine + Orthophosphate (R00963, EC 3.1.3.5). Catalysed by 5'/3'-nucleotidase: surE.
CMP => Cytidine. CMP + H2O <=> Cytidine + Orthophosphate (R00511, EC 3.1.3.5). Catalysed by 5'/3'-nucleotidase: surE.
CMP <=> CDP. ATP + CMP <=> ADP + CDP (R00512, EC 2.7.4.25). Catalysed by pantoate ligase / CMP/dCMP kinase: SynRCC307_2069.
dUMP => dUDP. ATP + dUMP <=> ADP + dUDP (R02098, EC 2.7.4.9). Catalysed by dTMP kinase: tmk.
dUMP => Deoxyuridine. dUMP + H2O <=> Deoxyuridine + Orthophosphate (R02102, EC 3.1.3.5). Catalysed by 5'/3'-nucleotidase: surE.
dCMP => Deoxycytidine. dCMP + H2O <=> Deoxycytidine + Orthophosphate (R01664, EC 3.1.3.5). Catalysed by 5'/3'-nucleotidase: surE.
dCMP <=> dCDP. ATP + dCMP <=> ADP + dCDP (R01665, EC 2.7.4.25). Catalysed by pantoate ligase / CMP/dCMP kinase: SynRCC307_2069.
dCTP => dUTP. dCTP + H2O <=> dUTP + Ammonia (R02325, EC 3.5.4.13). Catalysed by dCTP deaminase: dcd (SynRCC307_2346).
dTMP => Thymidine. dTMP + H2O <=> Thymidine + Orthophosphate (R01569, EC 3.1.3.5). Catalysed by 5'/3'-nucleotidase: surE.
dTTP => dTMP. dTTP + H2O <=> dTMP + Diphosphate (R11323, EC 3.6.1.-). Catalysed by nucleoside triphosphate pyrophosphatase: SynRCC307_1697.
Adenosine <=> Adenine. Adenosine + Orthophosphate <=> Adenine + alpha-D-Ribose 1-phosphate (R01561, EC 2.4.2.1). Catalysed by purine-nucleoside/S-methyl-5'-thioadenosine phosphorylase / adenosine deaminase: SynRCC307_1590.
Xanthosine 5'-phosphate => Xanthosine. Xanthosine 5'-phosphate + H2O <=> Xanthosine + Orthophosphate (R02719, EC 3.1.3.5). Catalysed by 5'/3'-nucleotidase: surE.
ATP => dATP. dATP + Thioredoxin disulfide + H2O <=> ATP + Thioredoxin (R02014, EC 1.17.4.2). Catalysed by ribonucleotide reductase, class II: SynRCC307_0954.
GTP => dGTP. dGTP + Thioredoxin disulfide + H2O <=> GTP + Thioredoxin (R02020, EC 1.17.4.2). Catalysed by ribonucleotide reductase, class II: SynRCC307_0954.
UTP => UMP. UTP + H2O <=> UMP + Diphosphate (R00662, EC 3.6.1.-). Catalysed by nucleoside triphosphate pyrophosphatase: SynRCC307_1697.
UTP => dUTP. dUTP + Thioredoxin disulfide + H2O <=> UTP + Thioredoxin (R02023, EC 1.17.4.2). Catalysed by ribonucleotide reductase, class II: SynRCC307_0954.
CTP => CMP. CTP + H2O <=> CMP + Diphosphate (R00515, EC 3.6.1.-). Catalysed by nucleoside triphosphate pyrophosphatase: SynRCC307_1697.
CTP => dCTP. dCTP + Thioredoxin disulfide + H2O <=> CTP + Thioredoxin (R02022, EC 1.17.4.2). Catalysed by ribonucleotide reductase, class II: SynRCC307_0954.
XTP => Xanthosine 5'-phosphate. XTP + H2O <=> Xanthosine 5'-phosphate + Diphosphate (R02720, EC 3.6.1.66). Catalysed by XTP/dITP diphosphohydrolase: SynRCC307_2297.
dIDP <=> dITP. ATP + dIDP <=> ADP + dITP (R03530, EC 2.7.4.6). Catalysed by nucleoside-diphosphate kinase: ndk.
dITP => 2'-Deoxyinosine 5'-phosphate. dITP + H2O <=> 2'-Deoxyinosine 5'-phosphate + Diphosphate (R03531, EC 3.6.1.66). Catalysed by XTP/dITP diphosphohydrolase: SynRCC307_2297.
2'-Deoxyinosine 5'-phosphate => Deoxyinosine. 2'-Deoxyinosine 5'-phosphate + H2O <=> Deoxyinosine + Orthophosphate (R12958, EC 3.1.3.5). Catalysed by 5'/3'-nucleotidase: surE.
IDP <=> ITP. ATP + IDP <=> ADP + ITP (R00722, EC 2.7.4.6). Catalysed by nucleoside-diphosphate kinase: ndk.
dAMP <=> dADP. ATP + dAMP <=> ADP + dADP (R01547, EC 2.7.4.3). Catalysed by adenylate kinase: adk.
dAMP => Deoxyadenosine. dAMP + H2O <=> Deoxyadenosine + Orthophosphate (R02088, EC 3.1.3.5). Catalysed by 5'/3'-nucleotidase: surE.

[Modules complete in this genome]
Adenine ribonucleotide biosynthesis, IMP => ADP,ATP (M00049)
Guanine ribonucleotide biosynthesis, IMP => GDP,GTP (M00050)
Pyrimidine ribonucleotide biosynthesis, UMP => UDP/UTP,CDP/CTP (M00052)
